SoFBA (taritkonuntakiet/dphil-fba-models): pyrimidine ribonucleotides interconversion
Organism: an organism or community that the file does not name
4 reactions and 8 genes.

- 0.65 ATP + 0.35 aATP + 0.5 aUDP + 0.15 H+ + 0.5 UDP <-> 0.5 aADP + 0.5 UTP + 0.5 aUTP + 0.5 ADP in the cytosol. UDPKIN-RXN:NIL (EC 2.7.4.6), encoded by (SOLYC08G008340.2) or (SOLYC06G075470.1) or (SOLYC09G055420.1) or (SOLYC12G049370.1) or (SOLYC06G071960.2) or (SOLYC01G089970.2) or (SOLYC08G082430.2) or (SOLYC03G110960.2).
- 0.81 UDP + 0.9 ATP + 0.1 aATP + 0.19 aUDP + 1.73 H+ <-> 0.18 UTP + 0.82 UTP + 0.8 ADP + 0.2 aADP in the compartment p. UDPKIN-RXN:NIL (EC 2.7.4.6), encoded by (SOLYC08G008340.2) or (SOLYC06G075470.1) or (SOLYC09G055420.1) or (SOLYC12G049370.1) or (SOLYC06G071960.2) or (SOLYC01G089970.2) or (SOLYC08G082430.2) or (SOLYC03G110960.2).
- 0.65 ATP + 0.35 aATP + 0.5 aUDP + 0.5 UDP + 0.15 H+ <-> 0.5 aADP + 0.5 UTP + 0.5 ADP + 0.5 aUTP in the cytosol. UDPKIN-RXN:NIL (EC 2.7.4.6), encoded by (SOLYC08G008340.2) or (SOLYC06G075470.1) or (SOLYC09G055420.1) or (SOLYC12G049370.1) or (SOLYC06G071960.2) or (SOLYC01G089970.2) or (SOLYC08G082430.2) or (SOLYC03G110960.2).
- 0.19 aUDP + 0.9 ATP + 1.73 H+ + 0.81 UDP + 0.1 aATP <-> 0.18 UTP + 0.2 aADP + 0.8 ADP + 0.82 UTP in the compartment p. UDPKIN-RXN:NIL (EC 2.7.4.6), encoded by (SOLYC08G008340.2) or (SOLYC06G075470.1) or (SOLYC09G055420.1) or (SOLYC12G049370.1) or (SOLYC06G071960.2) or (SOLYC01G089970.2) or (SOLYC08G082430.2) or (SOLYC03G110960.2).